A KEGG organism pathway
Organism: Methylorubrum extorquens AM1 (Prokaryotes > Bacteria > Alphaproteobacteria > Methylorubrum)
Genes are placed on KEGG's reference pathway by orthology. The organism may not use every step.

## Reaction sequence 1 (genes listed for only part of it)
(1) D-Erythrose 4-phosphate <=> 4-Phospho-D-erythronate. Reaction R01825. No gene is listed for this step.
(2) 4-Phospho-D-erythronate <=> 2-Oxo-3-hydroxy-4-phosphobutanoate. Reaction R04210. No gene is listed for this step.
(3) 2-Oxo-3-hydroxy-4-phosphobutanoate <=> O-Phospho-4-hydroxy-L-threonine. O-Phospho-4-hydroxy-L-threonine + 2-Oxoglutarate <=> 2-Oxo-3-hydroxy-4-phosphobutanoate + L-Glutamate (R05085, EC 2.6.1.52). Catalysed by phosphoserine aminotransferase: serC (Mex_1p0485).
(4) O-Phospho-4-hydroxy-L-threonine => 2-Amino-3-oxo-4-phosphonooxybutyrate. O-Phospho-4-hydroxy-L-threonine + NAD+ <=> 2-Amino-3-oxo-4-phosphonooxybutyrate + NADH + H+ (R05681, EC 1.1.1.262). Catalysed by 4-hydroxythreonine-4-phosphate dehydrogenase: pdxA (Mex_1p3894).
(5) 2-Amino-3-oxo-4-phosphonooxybutyrate => 3-Amino-2-oxopropyl phosphate. 2-Amino-3-oxo-4-phosphonooxybutyrate <=> 3-Amino-2-oxopropyl phosphate + CO2 (R07406, EC 1.1.1.262). Catalysed by 4-hydroxythreonine-4-phosphate dehydrogenase: pdxA.
(6) 3-Amino-2-oxopropyl phosphate => Pyridoxine phosphate. 3-Amino-2-oxopropyl phosphate + 1-Deoxy-D-xylulose 5-phosphate <=> Pyridoxine phosphate + Orthophosphate + 2 H2O (R05838, EC 2.6.99.2). Catalysed by pyridoxine 5-phosphate synthase: pdxJ (Mex_1p2271).
(7) Pyridoxine phosphate => Pyridoxal phosphate. Pyridoxine phosphate + Oxygen <=> Hydrogen peroxide + Pyridoxal phosphate (R00278, EC 1.4.3.5). Catalysed by pyridoxamine 5'-phosphate oxidase: Mex_1p4651, pdxH (Mex_1p4692).

## Further reactions
O-Phospho-4-hydroxy-L-threonine => 4-Hydroxy-L-threonine. O-Phospho-4-hydroxy-L-threonine + H2O <=> 4-Hydroxy-L-threonine + Orthophosphate (R05086, EC 4.2.3.1). Catalysed by threonine synthase: thrC (Mex_1p3465).
Pyridoxine <=> Pyridoxal. Pyridoxine + NADP+ <=> Pyridoxal + NADPH + H+ (R01708, EC 1.1.1.65). Catalysed by pyridoxine 4-dehydrogenase: Mex_1p5138.
Pyridoxal => Pyridoxal phosphate. ATP + Pyridoxal <=> ADP + Pyridoxal phosphate (R00174, EC 2.7.1.35). Catalysed by pyridoxine kinase: pdxY (Mex_1p2863).
Pyridoxine <=> Pyridoxal. Pyridoxine + Oxygen <=> Pyridoxal + Hydrogen peroxide (R01711, EC 1.4.3.5). Catalysed by pyridoxamine 5'-phosphate oxidase: Mex_1p4651, pdxH.
Pyridoxine => Pyridoxine phosphate. ATP + Pyridoxine <=> ADP + Pyridoxine phosphate (R01909, EC 2.7.1.35). Catalysed by pyridoxine kinase: pdxY.
Pyridoxamine phosphate => Pyridoxal phosphate. Pyridoxamine phosphate + H2O + Oxygen <=> Pyridoxal phosphate + Ammonia + Hydrogen peroxide (R00277, EC 1.4.3.5). Catalysed by pyridoxamine 5'-phosphate oxidase: Mex_1p4651, pdxH.
Pyridoxamine <=> Pyridoxal. Pyridoxamine + H2O + Oxygen <=> Pyridoxal + Ammonia + Hydrogen peroxide (R01710, EC 1.4.3.5). Catalysed by pyridoxamine 5'-phosphate oxidase: Mex_1p4651, pdxH.
Pyridoxamine => Pyridoxamine phosphate. ATP + Pyridoxamine <=> ADP + Pyridoxamine phosphate (R02493, EC 2.7.1.35). Catalysed by pyridoxine kinase: pdxY.

## Compounds on the reference map, across all species
Pyridoxal phosphate; L-Glutamine; D-Ribose 5-phosphate; D-Glyceraldehyde 3-phosphate; Succinate semialdehyde; Pyridoxal; Glycolaldehyde; D-Erythrose 4-phosphate; Pyridoxine; Pyridoxamine; Pyridoxine phosphate; Pyridoxamine phosphate; 4-Pyridoxate; 4-Pyridoxolactone; 2-(Acetamidomethylene)succinate; 3-Hydroxy-2-methylpyridine-5-carboxylate; 4-Phospho-D-erythronate; 2-(Hydroxymethyl)-4-oxobutanoate; 3-Hydroxy-2-methylpyridine-4,5-dicarboxylate; 2-(Hydroxymethyl)-3-(acetamidomethylene)succinate; 3-Hydroxy-4-hydroxymethyl-2-methylpyridine-5-carboxylate; 2-Methyl-3-hydroxy-5-formylpyridine-4-carboxylate; Isopyridoxal; 5-Pyridoxolactone; 2-Oxo-3-hydroxy-4-phosphobutanoate; O-Phospho-4-hydroxy-L-threonine; 4-Hydroxy-L-threonine; 2-Amino-3-oxo-4-phosphonooxybutyrate; 3-Amino-2-oxopropyl phosphate

The pathway described above: Vitamin B6 metabolism - Methylorubrum extorquens AM1
KEGG pathway mea00750
Class: Metabolism > Metabolism of cofactors and vitamins

## Related pathways
Glycolysis / Gluconeogenesis; Pentose phosphate pathway; Glyoxylate and dicarboxylate metabolism; Butanoate metabolism; Thiamine metabolism
